Pathway: Toluene degradation - Sphingopyxis sp. YF1
KEGG pathway spyf00623
Organism: Sphingopyxis sp. YF1 (Prokaryotes > Bacteria > Alphaproteobacteria > Sphingopyxis)
The steps and any description are KEGG's general ones. This genome's genes are matched to them by orthology.
Class: Metabolism > Xenobiotics biodegradation and metabolism

[Reactions]
- Benzyl alcohol => Benzaldehyde. Benzyl alcohol + NAD+ <=> Benzaldehyde + NADH + H+ (R01763, EC 1.1.1.90). Catalysed by aryl-alcohol dehydrogenase: EAO27_16870.
- 3-Chloro-2-methyldienelactone => 3-Chloro-2-methylmaleylacetate. 3-Chloro-2-methyldienelactone + H2O <=> 3-Chloro-2-methylmaleylacetate (R09220, EC 3.1.1.45). Catalysed by carboxymethylenebutenolidase: EAO27_07310, EAO27_15820, EAO27_17975.
- 2-Chloro-5-methyl-cis-dienelactone => 2-Chloro-5-methylmaleylacetate. 2-Chloro-5-methyl-cis-dienelactone + H2O <=> 2-Chloro-5-methylmaleylacetate (R09222, EC 3.1.1.45). Catalysed by carboxymethylenebutenolidase: EAO27_07310, EAO27_15820, EAO27_17975.
